Path2Models BMID000000141806: genome-scale metabolic model of Parachlamydia acanthamoebae (strain UV7)
Generated automatically from KEGG and MetaCyc with the SuBliMinaL Toolbox for the Path2Models project (PMID 24180668). The file also holds 789 placeholder transport steps without genes, one for each metabolite, which are not listed.

The model has 709 reactions, 1520 metabolites and 369 genes. Metabolites by compartment: intracellular 744, extracellular 743, biomass 33.
The model assigns no subsystems; reactions are grouped by the KEGG pathway of their KEGG reaction, so a group may be only a fragment of its pathway. Arrows are two-way because the pipeline did not curate directions.

Subsystems (reactions, genes):
- Pyrimidine metabolism: 53, 31
- Purine metabolism: 46, 37
- Fatty acid biosynthesis: 44, 13
- Glycolysis / Gluconeogenesis: 32, 26
- Pyruvate metabolism: 29, 31
- Arginine and proline metabolism: 28, 17
- Fatty acid degradation: 26, 9
- Citrate cycle (TCA cycle): 25, 21
- Amino sugar and nucleotide sugar metabolism: 25, 23
- Valine, leucine and isoleucine degradation: 24, 15
- Aminoacyl-tRNA biosynthesis: 24, 27
- Carbon fixation pathways in prokaryotes: 23, 30
- Fatty acid elongation: 19, 4
- Alanine, aspartate and glutamate metabolism: 19, 9
- Carbon fixation in photosynthetic organisms: 18, 13
- Phenylalanine, tyrosine and tryptophan biosynthesis: 18, 8
- Pentose phosphate pathway: 17, 13
- Starch and sucrose metabolism: 17, 16
- Folate biosynthesis: 17, 12
- Methane metabolism: 16, 18
- Nitrogen metabolism: 16, 10
- Biotin metabolism: 16, 11
- Glycine, serine and threonine metabolism: 15, 18
- Glyoxylate and dicarboxylate metabolism: 15, 14
- Terpenoid backbone biosynthesis: 15, 11
- Lipopolysaccharide biosynthesis: 15, 12
- Reactions with no subsystem: 14, 20
- Ubiquinone and other terpenoid-quinone biosynthesis: 14, 10
- Tyrosine metabolism: 14, 8
- Peptidoglycan biosynthesis: 14, 9
- Porphyrin and chlorophyll metabolism: 14, 12
- Cysteine and methionine metabolism: 12, 7
- Glycerophospholipid metabolism: 12, 11
- Propanoate metabolism: 11, 13
- Butanoate metabolism: 11, 12
- Nicotinate and nicotinamide metabolism: 11, 8
- Biosynthesis of unsaturated fatty acids: 10, 8
- Tryptophan metabolism: 10, 9
- Lysine biosynthesis: 10, 9
- Geraniol degradation: 10, 5
- One carbon pool by folate: 9, 5
- Riboflavin metabolism: 9, 5
- Phenylalanine metabolism: 8, 6
- Thiamine metabolism: 8, 7
- Valine, leucine and isoleucine biosynthesis: 7, 1
- Histidine metabolism: 7, 8
- D-Glutamine and D-glutamate metabolism: 6, 6
- Selenocompound metabolism: 6, 4
- Vitamin B6 metabolism: 6, 3
- Fructose and mannose metabolism: 5, 4
- Glutathione metabolism: 5, 4
- Lysine degradation: 5, 5
- Benzoate degradation: 5, 5
- Streptomycin biosynthesis: 5, 7
- Inositol phosphate metabolism: 4, 3
- Steroid biosynthesis: 4, 1
- Lipoic acid metabolism: 4, 3
- Galactose metabolism: 3, 4
- Taurine and hypotaurine metabolism: 3, 4
- Cyanoamino acid metabolism: 3, 4
- Isoquinoline alkaloid biosynthesis: 3, 4
- Polyketide sugar unit biosynthesis: 3, 4
- alpha-Linolenic acid metabolism: 3, 1
- Polycyclic aromatic hydrocarbon degradation: 3, 1
- Pantothenate and CoA biosynthesis: 3, 4
- Sulfur metabolism: 3, 1
- Caprolactam degradation: 3, 2
- Glucosinolate biosynthesis: 3, 1
- Pentose and glucuronate interconversions: 2, 2
- Ascorbate and aldarate metabolism: 2, 2
- Aminobenzoate degradation: 2, 3
- Glycerolipid metabolism: 2, 3
- Tropane, piperidine and pyridine alkaloid biosynthesis: 2, 1
- Phosphonate and phosphinate metabolism: 2, 2
- D-Alanine metabolism: 2, 2
- Chloroalkane and chloroalkene degradation: 2, 2
- Naphthalene degradation: 2, 2
- Limonene and pinene degradation: 2, 1
- Primary bile acid biosynthesis: 2, 1
- Retinol metabolism: 2, 2
- Synthesis and degradation of ketone bodies: 1, 1
- Insect hormone biosynthesis: 1, 1
- Biosynthesis of siderophore group nonribosomal peptides: 1, 1
- Novobiocin biosynthesis: 1, 1
- Butirosin and neomycin biosynthesis: 1, 1
- Biosynthesis of vancomycin group antibiotics: 1, 1
- Tetracycline biosynthesis: 1, 4
- Aflatoxin biosynthesis: 1, 4
- beta-Alanine metabolism: 1, 1
- Linoleic acid metabolism: 1, 1
- Zeatin biosynthesis: 1, 1
- Penicillin and cephalosporin biosynthesis: 1, 3
- Biosynthesis of ansamycins: 1, 1
- Ethylbenzene degradation: 1, 1
- Toluene degradation: 1, 1

Biomass reaction BIOMASS_REACTION: glycine + L-tyrosine zwitterion + L-aspartate(1-) + L-lysinium(1+) + L-threonine zwitterion + L-isoleucine zwitterion + L-leucine zwitterion + L-valine zwitterion + L-argininium(1+) + L-asparagine zwitterion + glutamate(1-) + L-glutamine zwitterion + L-proline + L-histidine zwitterion + L-alanine zwitterion + L-serine + L-cysteine zwitterion + L-methionine zwitterion + L-phenylalanine + L-tryptophan zwitterion + AMP + GMP(3-) + CMP + UMP(2-) + dAMP + dGMP(2-) + dCMP(2-) + dTMP + glycogen + ATP => ADP + phosphate + biomass